One subsystem of Path2Models BMID000000142406, a genome-scale metabolic model of Escherichia coli (strain ATCC 33849 / DSM 4235 / NCIB 12045 / K12 / DH1): 32 reactions and 49 genes.
The model assigns no subsystems; reactions are grouped by the KEGG pathway of their KEGG reaction, so a group may be only a fragment of its pathway. Arrows are two-way because the pipeline did not curate directions.

1. 2-Hydroxy-6-oxonona-2,4-diene-1,9-dioate succinylhydrolase, EC 3.7.1.-
   H2O + 2-Hydroxy-6-oxonona-2,4-diene-1,9-dioate ⇌ H(+) + succinate(2-) + 2-Hydroxy-2,4-pentadienoate  (intracellular)
   Genes: EcDH1_3257

2. R02601, EC 4.2.1.-, 4.2.1.80
   H2O + 2-Hydroxy-2,4-pentadienoate ⇌ 4-hydroxy-2-oxopentanoate  (intracellular)
   Genes: EcDH1_3256 or MetaCyc_GJMW_3324_MONOMER

3. 4-hydroxy-2-oxopentanoate pyruvate-lyase (acetaldehyde-forming), EC 4.1.3.39
   pyruvate + acetaldehyde ⇌ 4-hydroxy-2-oxopentanoate  (intracellular)
   Genes: EcDH1_3254 or MetaCyc_GJMW_3322_MONOMER

4. R06789, EC 3.7.1.-, 3.7.1.14
   H2O + 2-hydroxy-6-ketononatrienedioate ⇌ H(+) + fumarate(2-) + 2-Hydroxy-2,4-pentadienoate  (intracellular)
   Genes: EcDH1_3257

5. R04376, EC 1.13.11.16
   H(+) + 2-Hydroxy-6-oxonona-2,4-diene-1,9-dioate ⇌ dioxygen + 3-(2,3-dihydroxyphenyl)propanoate  (intracellular)
   Genes: EcDH1_3258

6. 3-(3-hydroxyphenyl)propanoate,NADH:oxygen oxidoreductase (2-hydroxylating), EC 1.14.13.127
   H2O + NAD(+) + 3-(2,3-dihydroxyphenyl)propanoate ⇌ H(+) + NADH(2-) + 3-(3-hydroxyphenyl)propanoate + dioxygen  (intracellular)
   Genes: EcDH1_3259

7. (2E)-3-(3-hydroxyphenyl)prop-2-enoate,NADH:oxygen oxidoreductase (2-hydroxylating), EC 1.14.13.127
   H(+) + NADH(2-) + 3-coumarate + dioxygen ⇌ 2,3-dihydroxy-trans-cinnamate + H2O + NAD(+)  (intracellular)
   Genes: EcDH1_3259

8. R06788, EC 1.13.11.16
   H(+) + 2-hydroxy-6-ketononatrienedioate ⇌ 2,3-dihydroxy-trans-cinnamate + dioxygen  (intracellular)
   Genes: EcDH1_3258

9. (2E)-3-(cis-5,6-dihydroxycyclohexa-1,3-dien-1-yl)prop-2-enoate:NAD+ oxidoreductase, EC 1.3.1.87
   H(+) + NADH(2-) + 2,3-dihydroxy-trans-cinnamate ⇌ (2E)-3-(cis-5,6-dihydroxycyclohexa-1,3-dien-1-yl)prop-2-enoate + NAD(+)  (intracellular)
   Genes: EcDH1_1127

10. trans-cinnamate,NADH:oxygen oxidoreductase (2,3-hydroxylating), EC 1.14.12.19
   H(+) + NADH(2-) + dioxygen + (2E)-3-phenylprop-2-enoate ⇌ (2E)-3-(cis-5,6-dihydroxycyclohexa-1,3-dien-1-yl)prop-2-enoate + NAD(+)  (intracellular)
   Genes: EcDH1_1126 or EcDH1_1128 or EcDH1_1129 or EcDH1_1130

11. Phenylacetaldehyde:NAD+ oxidoreductase, EC 1.2.1.39, 1.2.1.5
   H2O + phenylacetaldehyde + NAD(+) ⇌ 2 H(+) + NADH(2-) + phenylacetate  (intracellular)
   Genes: EcDH1_2260 or MetaCyc_GJMW_2307_MONOMER

12. 3-(cis-5,6-dihydroxycyclohexa-1,3-dien-1-yl)propanoate:NAD+ oxidoreductase, EC 1.3.1.87
   H(+) + NADH(2-) + 3-(2,3-dihydroxyphenyl)propanoate ⇌ 3-(cis-5,6-dihydroxycyclohexa-1,3-dienyl)propanoate + NAD(+)  (intracellular)
   Genes: EcDH1_1127

13. 3-phenylpropanoate,NADH:oxygen oxidoreductase (2,3-hydroxylating), EC 1.14.12.19
   H(+) + NADH(2-) + 3-phenylpropionate + dioxygen ⇌ 3-(cis-5,6-dihydroxycyclohexa-1,3-dienyl)propanoate + NAD(+)  (intracellular)
   Genes: EcDH1_1126 or EcDH1_1128 or EcDH1_1129 or EcDH1_1130

14. (S)-3-hydroxyacyl-CoA:NAD+ oxidoreductase, EC 1.1.1.157, 1.1.1.35
   H(+) + NADH(2-) + 3-oxoadipyl-CoA(5-) ⇌ 3-hydroxyadipyl-CoA + NAD(+)  (intracellular)
   Genes: EcDH1_2250 or EcDH1_1316 or EcDH1_4135 or MetaCyc_GJMW_2297_MONOMER

15. (3S)-3-hydroxyacyl-CoA hydro-lyase, EC 4.2.1.17
   H2O + 2,3-didehydroadipoyl-CoA ⇌ 3-hydroxyadipyl-CoA  (intracellular)
   Genes: EcDH1_2252 or EcDH1_1316 or EcDH1_4135

16. acetaldehyde:NAD+ oxidoreductase (CoA-acetylating), EC 1.2.1.10
   H(+) + NADH(2-) + acetyl-CoA(4-) ⇌ CoA + acetaldehyde + NAD(+)  (intracellular)
   Genes: EcDH1_1215 or EcDH1_2409 or EcDH1_3255 or MetaCyc_GJMW_121_MONOMER or MetaCyc_GJMW_1244_MONOMER or MetaCyc_GJMW_2168_MONOMER or MetaCyc_GJMW_2277_MONOMER or MetaCyc_GJMW_2393_MONOMER or MetaCyc_GJMW_3323_MONOMER

17. L-phenylalanine:NAD+ oxidoreductase (deaminating), EC 1.4.1.20, 1.4.1.9
   H2O + NAD(+) + L-phenylalanine ⇌ H(+) + NADH(2-) + NH4(+) + keto-phenylpyruvate  (intracellular)
   Genes: EcDH1_1636 or EcDH1_3939

18. Phenethylamine:oxygen oxidoreductase (deaminating), EC 1.4.3.21, 1.4.3.22, 1.4.3.4, 1.4.3.6
   H2O + dioxygen + phenylethylamine ⇌ NH4(+) + hydrogen peroxide + phenylacetaldehyde  (intracellular)
   Genes: EcDH1_2259 or MetaCyc_GJMW_2306_MONOMER

19. D-phenylalanine:acceptor oxidoreductase (deaminating), EC 1.4.99.1
   H2O + D-phenylalanine zwitterion + an oxidized electron acceptor ⇌ NH4(+) + keto-phenylpyruvate + AH2  (intracellular)
   Genes: EcDH1_2459

20. L-Phenylalanine:oxygen oxidoreductase (deaminating), EC 1.4.3.2
   H2O + dioxygen + L-phenylalanine ⇌ NH4(+) + keto-phenylpyruvate + hydrogen peroxide  (intracellular)
   Genes: EcDH1_1636 or EcDH1_3939

21. L-Phenylalanine:2-oxoglutarate aminotransferase, EC 2.6.1.1, 2.6.1.24, 2.6.1.42, 2.6.1.5, 2.6.1.57, 2.6.1.58, 2.6.1.60, 2.6.1.7, 2.6.1.9
   2-oxoglutarate + L-phenylalanine ⇌ keto-phenylpyruvate + L-glutamate  (intracellular)
   Genes: EcDH1_3939 or EcDH1_1636 or MetaCyc_GJMW_4025_MONOMER or MetaCyc_GJMW_2766_MONOMER

22. L-phenylalanine:pyruvate aminotransferase, EC 2.6.1.58
   pyruvate + L-phenylalanine ⇌ keto-phenylpyruvate + L-alanine zwitterion  (intracellular)
   Genes: EcDH1_1636 or EcDH1_3939

23. phenylpyruvate carboxy-lyase (phenylacetaldehyde-forming), EC 4.1.1.-, 4.1.1.43
   H(+) + keto-phenylpyruvate ⇌ CO(2) + phenylacetaldehyde  (intracellular)

24. L-Phenylalanine:oxygen 2-oxidoreductase (decarboxylating), EC 1.11.1.21, 1.11.1.7
   dioxygen + L-phenylalanine ⇌ CO(2) + 2-phenylacetamide  (intracellular)
   Genes: EcDH1_4043

25. Aldehyde:NADP+ oxidoreductase, EC 1.2.1.39, 1.2.1.5
   H2O + phenylacetaldehyde + NADP(+) ⇌ H(+) + H(+) + phenylacetate + NADPH  (intracellular)
   Genes: EcDH1_2260

26. Phenylacetate:CoA ligase, EC 6.2.1.-, 6.2.1.30
   diphosphate(3-) + AMP + phenylacetyl-CoA(4-) ⇌ CoA + ATP + phenylacetate  (intracellular)
   Genes: EcDH1_2247 or MetaCyc_GJMW_2294_MONOMER

27. phenylacetyl-CoA:oxygen oxidoreductase (1,2-epoxidizing), EC 1.14.13.149
   H2O + 2-(1,2-epoxy-1,2-dihydrophenyl)acetyl-CoA + NADP(+) ⇌ H(+) + dioxygen + phenylacetyl-CoA(4-) + NADPH  (intracellular)
   Genes: EcDH1_2253 or EcDH1_2254 or EcDH1_2255 or EcDH1_2256 or MetaCyc_GJMW_2300_MONOMER

28. 2-(1,2-epoxy-1,2-dihydrophenyl)acetyl-CoA isomerase, EC 5.3.3.18
   oxepin-CoA ⇌ 2-(1,2-epoxy-1,2-dihydrophenyl)acetyl-CoA  (intracellular)
   Genes: EcDH1_2251 or MetaCyc_GJMW_2298_MONOMER

29. 2-oxepin-2(3H)-ylideneacetyl-CoA hydrolyase, EC 3.7.1.16
   H2O + oxepin-CoA ⇌ 3-oxo-5,6-dehydrosuberyl-CoA semialdehyde  (intracellular)
   Genes: EcDH1_2258 or MetaCyc_GJMW_2305_MONOMER

30. 3-oxo-5,6-dehydrosuberyl-CoA semialdehyde:NADP+ oxidoreductase, EC 1.17.1.7
   H2O + 3-oxo-5,6-dehydrosuberyl-CoA semialdehyde + NADP(+) ⇌ 2 H(+) + 3-oxo-5,6-dehydrosuberyl-CoA + NADPH  (intracellular)
   Genes: EcDH1_2258 or MetaCyc_GJMW_2305_MONOMER

31. R09839
   CoA + 3-oxo-5,6-dehydrosuberyl-CoA ⇌ acetyl-CoA(4-) + 2,3-didehydroadipoyl-CoA  (intracellular)
   Genes: EcDH1_2248 or EcDH1_2251

32. Succinyl-CoA:acetyl-CoA C-acyltransferase, EC 2.3.1.-, 2.3.1.16, 2.3.1.174
   CoA + 3-oxoadipyl-CoA(5-) ⇌ acetyl-CoA(4-) + succinyl-CoA(5-)  (intracellular)
   Genes: EcDH1_2248 or EcDH1_1315

Subsystem: Phenylalanine metabolism